A KEGG organism pathway
Organism: Halorhabdus utahensis (Prokaryotes > Archaea > Methanobacteriota > Halorhabdus)
Genes are placed on KEGG's reference pathway by orthology. The organism may not use every step.
Only part of this genome's gene assignments is listed here.

## Reactions
* 3'-Phosphoadenylyl sulfate => Sulfite. Thioredoxin + 3'-Phosphoadenylyl sulfate <=> Thioredoxin disulfide + Sulfite + Adenosine 3',5'-bisphosphate (R02021, EC 1.8.4.8). Catalysed by phosphoadenosine phosphosulfate reductase: Huta_0887.

## Other genes on the map
* Huta_1241: thiosulfate dehydrogenase (quinone) large subunit [K16937; EC 1.8.5.2]

Name of this pathway: Sulfur cycle - Halorhabdus utahensis
KEGG pathway hut01320
Class: Pathway map

## Modules complete in this genome
* Cysteine biosynthesis, serine => cysteine (M00021)
